One subsystem of agita_genomic (mishakula-group/Dechloromonas_agitata_GSM), a genome-scale metabolic model of an organism or community that the file does not name: 3 reactions and 2 genes.

1. ATP:L-homoserine O-phosphotransferase, EC 2.7.1.39
   ATP-c0 + L-Homoserine-c0 -> H+-c0 + ADP-c0 + O-Phospho-L-homoserine-c0  (cytosol)
   Genes: NZ_KI912532_1_680099_679224

2. O-phospho-L-homoserine phosphate-lyase (adding water;L-threonine-forming), EC 4.2.3.1
   H2O-c0 + O-Phospho-L-homoserine-c0 <-> Phosphate-c0 + L-Threonine-c0  (cytosol)
   Genes: NZ_KI912532_1_2807402_2806044

3. O-Phospho-4-hydroxy-L-threonine phospho-lyase (adding water), EC 4.2.3.1
   H2O-c0 + 4-(Phosphonooxy)-threonine-c0 <-> Phosphate-c0 + 4-Hydroxy-L-threonine-c0  (cytosol)
   Genes: NZ_KI912532_1_2807402_2806044

Subsystem: L-threonine biosynthesis